Vitamin B6 metabolism in Bacteroides sp. D2
Subsystem of Bacteroides sp. D2 (cgj-tang/MAMBO_MCMC_run), a genome-scale metabolic model of Bacteroides sp. D2. It holds 5 reactions and 3 genes.
The model file names no subsystems; reactions are grouped by the subsystem or pathway that their identifiers have in BiGG, VMH, KEGG or MetaCyc, so a group may be only a fragment of its pathway.

1. NAD-dependent threonine 4-phosphate dehydrogenase, EC 1.1.1.262
   NAD+ + O-Phospho-4-hydroxy-L-threonine ⇌ 2-Amino-3-oxo-4-phosphonooxybutyrate + H+ + NADH  (cytosol)
   Genes: 0000000.0.peg.1148 [g639]

2. 4-hydroxythreonine-4-phosphate dehydrogenase, EC 1.1.1.262
   2-Amino-3-oxo-4-phosphonooxybutyrate + H+ → 3-Amino-2-oxopropyl phosphate + CO2  (cytosol)

3. pyridoxine 5-phosphate synthase, EC 2.6.99.2
   3-Amino-2-oxopropyl phosphate + 1-deoxy-D-xylulose 5-phosphate → 2 H2O + H+ + Pyridoxine 5'-phosphate + phosphate  (cytosol)
   Genes: 0000000.0.peg.1592 [g610]

4. pyridoxine 5'-phosphate oxidase, EC 1.4.3.5
   O2 + Pyridoxine 5'-phosphate → Hydrogen peroxide + Pyridoxal 5'-phosphate  (cytosol)
   Genes: 0000000.0.peg.3319 [g607]

5. pyridoxamine 5'-phosphate oxidase, EC 1.4.3.5
   H2O + O2 + Pyridoxamine 5'-phosphate → Hydrogen peroxide + Ammonium + Pyridoxal 5'-phosphate  (cytosol)
   Genes: 0000000.0.peg.3319 [g607]